Glycosphingolipid metabolism in Homo sapiens
Subsystem of blankName (saracardoso/Metabolic_Models), a genome-scale metabolic model of Homo sapiens. It holds 21 reactions and 78 genes.

- glucosylceramide pool + H2O => ceramide pool + glucose in the lysosome. MAR00787 (EC 3.2.1.45), encoded by GBA1 or SAPCD1. Closed in the default model.
- dehydroepiandrosterone sulfate + H2O => dehydroepiandrosterone + H+ + sulfate in the cytosol. MAR00794 (EC 3.1.6.2), encoded by STS.
- H2O + SM pool => ceramide pool + H+ + phosphocholine in the lysosome. MAR00797 (EC 3.1.4.12), encoded by SMPD3 or SMPD2 or SMPD4 or SMPD1 or ENPP7. Closed in the default model.
- globoside + H2O => globotriaosylceramide + N-acetylgalactosamine in the lysosome. MAR00808 (EC 3.2.1.52), encoded by HEXB or HEXD or HEXA. Closed in the default model.
- globotriaosylceramide + H2O => galactose + LacCer pool in the lysosome. MAR00804 (EC 3.2.1.52), encoded by HEXB or HEXD or HEXA. Closed in the default model.
- GM1 + H2O => galactose + GM2 in the lysosome. MAR00832 (EC 3.2.1.23), encoded by LCT and GLB1L and GLB1 and TMPPE. Closed in the default model.
- GM2 + GM2A => GM2A-GM2 in the lysosome. MAR00835, encoded by GM2A. Closed in the default model.
- GM2A-GM2 + H2O => GM2A + GM3 + N-acetylgalactosamine in the lysosome. MAR00836 (EC 3.2.1.52), encoded by HEXB or HEXD or HEXA. Closed in the default model.
- GM3 + H2O => LacCer pool + N-acetylneuraminate in the lysosome. MAR00826 (EC 3.2.1.18), encoded by NEU2 or NEU3 or NEU4 or NEU1. Closed in the default model.
- H2O + psychosine => galactose + sphingosine in the lysosome. MAR00914 (EC 3.2.1.46), encoded by GALC. PMID 8281145. Closed in the default model.
- ceramide pool + UDP-galactose => D-galactosyl-N-acylsphingosine + H+ + UDP in the cytosol. MAR00919 (EC 2.4.1.45), encoded by UGT8. PMID 9125199, 423891, 423891, 423891, 9125199, 9125199. Closed in the default model.
- D-galactosyl-N-acylsphingosine + UDP-galactose => digalactosylceramide + H+ + UDP in the cytosol. MAR00924 (EC 2.4.1.-), encoded by GLT8D1 or B4GALT7 or PIGV or PIGB or POMGNT1 or B4GALT1 or UGGT2 or GALNTL5 or GALNT7 or B4GALT2 or A4GNT or B4GALT6 or PIGZ or GLT8D2 or B4GALT4 or GCNT7 or STT3A or UGGT1 or B4GALNT3 or PIGM or OGT or GBGT1 or B3GNT7 or B4GALT5 or B4GALT3 or B3GALT2 or B3GALNT2 or POGLUT1 or STT3B or B4GALNT2 or MGAT5B or B3GNT2 or B3GALT1 or FUT9 or POFUT3 or QTGAL or B3GNT4 or B3GNT5 or B3GNT8 or B3GNT3 or FUT7 or B4GALNT4 or B3GALT5 or B3GLCT or ALG1L1P or FUT4 or POFUT4 or B3GNT6 or GLT6D1 or MGAT4D or B3GNT9 or ALG1L2. PMID 7930586, 7930586, 7930586. Closed in the default model.
- ceramide pool + UDP-galactose => D-galactosyl-N-acylsphingosine + H+ + UDP in the Golgi apparatus. MAR00920 (EC 2.4.1.45), encoded by UGT8. PMID 9125199, 423891, 423891, 423891, 9125199, 9125199. Closed in the default model.
- D-galactosyl-N-acylsphingosine + UDP-galactose => digalactosylceramide + H+ + UDP in the Golgi apparatus. MAR00925 (EC 2.4.1.-), encoded by GLT8D1 or B4GALT7 or PIGV or PIGB or POMGNT1 or B4GALT1 or UGGT2 or GALNTL5 or GALNT7 or B4GALT2 or A4GNT or B4GALT6 or PIGZ or GLT8D2 or B4GALT4 or GCNT7 or STT3A or UGGT1 or B4GALNT3 or PIGM or OGT or GBGT1 or B3GNT7 or B4GALT5 or B4GALT3 or B3GALT2 or B3GALNT2 or POGLUT1 or STT3B or B4GALNT2 or MGAT5B or B3GNT2 or B3GALT1 or FUT9 or POFUT3 or QTGAL or B3GNT4 or B3GNT5 or B3GNT8 or B3GNT3 or FUT7 or B4GALNT4 or B3GALT5 or B3GLCT or ALG1L1P or FUT4 or POFUT4 or B3GNT6 or GLT6D1 or MGAT4D or B3GNT9 or ALG1L2. PMID 7930586, 7930586, 7930586. Closed in the default model.
- ceramide pool + UDP-galactose => D-galactosyl-N-acylsphingosine + H+ + UDP in the endoplasmic reticulum. MAR00921 (EC 2.4.1.45), encoded by UGT8. PMID 9125199, 423891, 423891, 423891, 9125199, 9125199. Closed in the default model.
- glucosylceramide pool + UDP-galactose => H+ + LacCer pool + UDP in the cytosol. MAR00926 (EC 2.4.1.-), encoded by GLT8D1 or B4GALT7 or PIGV or PIGB or POMGNT1 or B4GALT1 or UGGT2 or GALNTL5 or GALNT7 or B4GALT2 or A4GNT or B4GALT6 or PIGZ or GLT8D2 or B4GALT4 or GCNT7 or STT3A or UGGT1 or B4GALNT3 or PIGM or OGT or GBGT1 or B3GNT7 or B4GALT5 or B4GALT3 or B3GALT2 or B3GALNT2 or POGLUT1 or STT3B or B4GALNT2 or MGAT5B or B3GNT2 or B3GALT1 or FUT9 or POFUT3 or QTGAL or B3GNT4 or B3GNT5 or B3GNT8 or B3GNT3 or FUT7 or B4GALNT4 or B3GALT5 or B3GLCT or ALG1L1P or FUT4 or POFUT4 or B3GNT6 or GLT6D1 or MGAT4D or B3GNT9 or ALG1L2. PMID 11172001, 11172001, 11172001. Closed in the default model.
- UDP-galactose + ceramide pool => H+ + UDP + D-galactosyl-N-acylsphingosine in the extracellular. N-Acylsphingosine Galactosyltransferase (EC 2.4.1.47), no gene assigned. PMID 423891, 9125199. Closed in the default model.
- UDP-galactose + ceramide pool => H+ + UDP + D-galactosyl-N-acylsphingosine in the nucleus. N-Acylsphingosine Galactosyltransferase (EC 2.4.1.47), no gene assigned. PMID 423891, 9125199. Closed in the default model.
- H2O + sulfatide => D-galactosyl-N-acylsphingosine + H+ + sulfate in the lysosome. MAR00790 (EC 3.1.6.8), encoded by ARSD or ARSA or ARSL. Closed in the default model.
- D-galactosyl-N-acylsphingosine + PAPS => H+ + PAP + sulfatide in the lysosome. MAR00792 (EC 2.8.2.11), encoded by GAL3ST1. Closed in the default model.
- D-galactosyl-N-acylsphingosine + H2O => ceramide pool + glucose in the lysosome. MAR00793 (EC 3.2.1.46), encoded by GALC. Closed in the default model.